# Cardiolipin Biosynthesis CL(18:4(6Z,9Z,12Z,15Z)/18:1(9Z)/18:4(6Z,9Z,12Z,15Z)/20:4(5Z,8Z,11Z,14Z)) (SMP0219723)

Organism: Homo sapiens
Category: Metabolite Pathway / Metabolic

## Description
Cardiolipin (CL) is an important component of the inner mitochondrial membrane where it constitutes about 20% of the total lipid composition. It is essential for the optimal function of numerous enzymes that are involved in mitochondrial energy metabolism (Wikipedia). Cardiolipin biosynthesis occurs mainly in the mitochondria, but there also exists an alternative synthesis route for CDP-diacylglycerol that takes place in the endoplasmic reticulum. This second route may supplement this pathway. All membrane-localized enzymes are coloured dark green in the image. First, dihydroxyacetone phosphate (or glycerone phosphate) from glycolysis is used by the cytosolic enzyme glycerol-3-phosphate dehydrogenase [NAD(+)] to synthesize sn-glycerol 3-phosphate. Second, the mitochondrial outer membrane enzyme glycerol-3-phosphate acyltransferase esterifies an acyl-group to the sn-1 position of sn-glycerol 3-phosphate to form 1-acyl-sn-glycerol 3-phosphate (lysophosphatidic acid or LPA). Third, the enzyme 1-acyl-sn-glycerol-3-phosphate acyltransferase converts LPA into phosphatidic acid (PA or 1,2-diacyl-sn-glycerol 3-phosphate) by esterifying an acyl-group to the sn-2 position of the glycerol backbone. PA is then transferred to the inner mitochondrial membrane to continue cardiolipin synthesis. Fourth, magnesium-dependent phosphatidate cytidylyltransferase catalyzes the conversion of PA into CDP-diacylglycerol. Fifth, CDP-diacylglycerol--glycerol-3-phosphate 3-phosphatidyltransferase synthesizes phosphatidylglycerophosphate (PGP). Sixth, phosphatidylglycerophosphatase and protein-tyrosine phosphatase dephosphorylates PGP to form phosphatidylglycerol (PG). Last, cardiolipin synthase catalyzes the synthesis of cardiolipin by transferring a phosphatidyl group from a second CDP-diacylglycerol to PG. It requires a divalent metal cation cofactor.

## Reactions among these elements
1. Dihydroxyacetone phosphate + NADH => Glycerol 3-phosphate + NAD; catalyst: Glycerol-3-phosphate dehydrogenase [NAD(+)], cytoplasmic (GPD1)
2. Stearidonoyl-CoA + Glycerol 3-phosphate => Coenzyme A + LysoPA(18:4(6Z,9Z,12Z,15Z)/0:0); catalyst: Glycerol-3-phosphate acyltransferase (GPAM)

## Proteins
Glycerol-3-phosphate dehydrogenase [NAD(+)], cytoplasmic (GPD1, P21695); 1-Acyl-sn-glycerol-3-phosphate acyltransferase epsilon (AGPAT5, Q9NUQ2); Phosphatidate cytidylyltransferase 2 (CDS2, O95674); CDP-diacylglycerol--glycerol-3-phosphate 3-phosphatidyltransferase, mitochondrial (PGS1, Q32NB8); Phosphatidylglycerophosphatase and protein-tyrosine phosphatase 1 (PTPMT1, Q8WUK0); Cardiolipin synthase (CRLS1, Q9UJA2); Glycerol-3-phosphate acyltransferase

## Genes in the diagram
GPAM

## Metabolites
Coenzyme A; Cytidine monophosphate; Cytidine triphosphate; Dihydroxyacetone phosphate; Glycerol 3-phosphate; Hydrogen Ion; LysoPA(18:4(6Z,9Z,12Z,15Z)/0:0); NAD; NADH; Oleoyl-CoA; PA(18:4(6Z,9Z,12Z,15Z)/18:1(9Z)); PG(16:0/16:0); Phosphate; Pyrophosphate; Stearidonoyl-CoA; Water

## References
PMID 16678169, PMID 21173190, PMID 22409430, PMID 18238778, PMID 16460752, PMID 24549054, PMID 7772607, PMID 14702039, PMID 17974005